Cardiolipin Biosynthesis CL(14:0/22:6(4Z,7Z,10Z,13Z,16Z,19Z)/18:0/20:4(5Z,8Z,11Z,14Z)) (SMP0221383)

Organism: Homo sapiens
Category: Metabolite Pathway / Metabolic

Summary
Cardiolipin (CL) is an important component of the inner mitochondrial membrane where it constitutes about 20% of the total lipid composition. It is essential for the optimal function of numerous enzymes that are involved in mitochondrial energy metabolism (Wikipedia). Cardiolipin biosynthesis occurs mainly in the mitochondria, but there also exists an alternative synthesis route for CDP-diacylglycerol that takes place in the endoplasmic reticulum. This second route may supplement this pathway. All membrane-localized enzymes are coloured dark green in the image. First, dihydroxyacetone phosphate (or glycerone phosphate) from glycolysis is used by the cytosolic enzyme glycerol-3-phosphate dehydrogenase [NAD(+)] to synthesize sn-glycerol 3-phosphate. Second, the mitochondrial outer membrane enzyme glycerol-3-phosphate acyltransferase esterifies an acyl-group to the sn-1 position of sn-glycerol 3-phosphate to form 1-acyl-sn-glycerol 3-phosphate (lysophosphatidic acid or LPA). Third, the enzyme 1-acyl-sn-glycerol-3-phosphate acyltransferase converts LPA into phosphatidic acid (PA or 1,2-diacyl-sn-glycerol 3-phosphate) by esterifying an acyl-group to the sn-2 position of the glycerol backbone. PA is then transferred to the inner mitochondrial membrane to continue cardiolipin synthesis. Fourth, magnesium-dependent phosphatidate cytidylyltransferase catalyzes the conversion of PA into CDP-diacylglycerol. Fifth, CDP-diacylglycerol--glycerol-3-phosphate 3-phosphatidyltransferase synthesizes phosphatidylglycerophosphate (PGP). Sixth, phosphatidylglycerophosphatase and protein-tyrosine phosphatase dephosphorylates PGP to form phosphatidylglycerol (PG). Last, cardiolipin synthase catalyzes the synthesis of cardiolipin by transferring a phosphatidyl group from a second CDP-diacylglycerol to PG. It requires a divalent metal cation cofactor.

Reactions among these elements
1. Dihydroxyacetone phosphate + NADH => Glycerol 3-phosphate + NAD; catalyst: Glycerol-3-phosphate dehydrogenase [NAD(+)], cytoplasmic (GPD1)
2. CDP-DG(14:0/18:1(9Z)) + Glycerol 3-phosphate => PGP(14:0/18:1(9Z)) + Cytidine monophosphate; catalyst: CDP-diacylglycerol--glycerol-3-phosphate 3-phosphatidyltransferase, mitochondrial
3. Tetradecanoyl-CoA  + Glycerol 3-phosphate => Coenzyme A + LysoPA(14:0/0:0); catalyst: Glycerol-3-phosphate acyltransferase (GPAM), glycerol-3-phosphate acyltransferase
4. LysoPA(14:0/0:0) + Oleoyl-CoA => Coenzyme A + PA(14:0/18:1(9Z)); catalyst: 1-Acyl-sn-glycerol-3-phosphate acyltransferase epsilon

Proteins
Glycerol-3-phosphate dehydrogenase [NAD(+)], cytoplasmic (GPD1, P21695); 1-Acyl-sn-glycerol-3-phosphate acyltransferase epsilon (AGPAT5, Q9NUQ2); Phosphatidate cytidylyltransferase 2 (CDS2, O95674); CDP-diacylglycerol--glycerol-3-phosphate 3-phosphatidyltransferase, mitochondrial (PGS1, Q32NB8); Phosphatidylglycerophosphatase and protein-tyrosine phosphatase 1 (PTPMT1, Q8WUK0); Cardiolipin synthase (CRLS1, Q9UJA2); Glycerol-3-phosphate acyltransferase

Genes in the diagram
GPAM

Metabolites
CDP-DG(14:0/18:1(9Z)); Coenzyme A; Cytidine monophosphate; Cytidine triphosphate; Dihydroxyacetone phosphate; Glycerol 3-phosphate; Hydrogen Ion; LysoPA(14:0/0:0); NAD; NADH; Oleoyl-CoA; PA(14:0/18:1(9Z)); PG(16:0/16:0); PGP(14:0/18:1(9Z)); Phosphate; Pyrophosphate; Tetradecanoyl-CoA ; Water

References
PMID 16678169, PMID 21173190, PMID 22409430, PMID 16460752, PMID 24549054, PMID 7772607, PMID 14702039, PMID 17974005